One subsystem of EMBL GEMs Finegoldia magna ATCC 29328, a genome-scale metabolic model of Finegoldia magna ATCC 29328: 3 reactions and 2 genes.
The model file names no subsystems; reactions are grouped by the subsystem or pathway that their identifiers have in BiGG, VMH, KEGG or MetaCyc, so a group may be only a fragment of its pathway.

1. Pyruvate carboxylase, EC 6.4.1.1
   ATP + Bicarbonate + Pyruvate -> ADP + H+ + Oxaloacetate + Phosphate  (cytosol)
   Genes: WP_012291197.1

2. Pyruvate dehydrogenase (dihydrolipoamide dehydrogenase) reversible, EC 1.8.1.4
   NAD+ + Dihydrolipoamide -> H+ + NADH + Lipoamide  (cytosol)
   Genes: WP_012290422.1

3. Oxoglutarate dehydrogenase (lipoamide), EC 1.2.4.2
   2-Oxoglutarate + H+ + Lipoamide <-> CO2 + S Succinyldihydrolipoamide  (cytosol)

Subsystem: TCA cycle